Pathway: Glyoxylate and dicarboxylate metabolism - Xanthomonas campestris pv. campestris B100
KEGG pathway xca00630
Organism: Xanthomonas campestris pv. campestris B100 (Prokaryotes > Bacteria > other Gammaproteobacteria > Xanthomonas)
Genes are placed on KEGG's reference pathway by orthology. The organism may not use every step.
Class: Metabolism > Carbohydrate metabolism

Glyoxylate cycle (module M00012, complete in this genome):
1. Acetyl-CoA + Oxaloacetate <=> Citrate. Citrate + CoA <=> Acetyl-CoA + H2O + Oxaloacetate (R00351, EC 2.3.3.1). Catalysed by citrate synthase: gltA (xcc-b100_0951).
2. Citrate <=> cis-Aconitate. Citrate <=> cis-Aconitate + H2O (R01325, EC 4.2.1.3). Catalysed by aconitate hydratase: rpfA (xcc-b100_2148); aconitate hydratase 2 / 2-methylisocitrate dehydratase: acnB (xcc-b100_2151).
3. cis-Aconitate <=> Isocitrate. Isocitrate <=> cis-Aconitate + H2O (R01900, EC 4.2.1.3). Catalysed by aconitate hydratase: rpfA; aconitate hydratase 2 / 2-methylisocitrate dehydratase: acnB.
4. Isocitrate => Glyoxylate. Isocitrate <=> Succinate + Glyoxylate (R00479, EC 4.1.3.1). Catalysed by isocitrate/methylisocitrate lyase: aceA (xcc-b100_0260).
5. Acetyl-CoA + Glyoxylate <=> (S)-Malate. (S)-Malate + CoA <=> Acetyl-CoA + H2O + Glyoxylate (R00472, EC 2.3.3.9). Catalysed by malate synthase: aceB (xcc-b100_0259).
6. (S)-Malate <=> Oxaloacetate. (S)-Malate + NAD+ <=> Oxaloacetate + NADH + H+ (R00342, EC 1.1.1.37). Catalysed by malate dehydrogenase: mdh (xcc-b100_3426).

Further reactions:
  Acetyl-CoA => Acetoacetyl-CoA. 2 Acetyl-CoA <=> CoA + Acetoacetyl-CoA (R00238, EC 2.3.1.9). Catalysed by acetyl-CoA C-acetyltransferase: fadA1 (xcc-b100_0215), fadA3 (xcc-b100_3005).
  Acetoacetyl-CoA => (R)-3-Hydroxybutanoyl-CoA. (R)-3-Hydroxybutanoyl-CoA + NADP+ <=> Acetoacetyl-CoA + NADPH + H+ (R01977, EC 1.1.1.36). Catalysed by acetoacetyl-CoA reductase: xcc-b100_1884, phbB (xcc-b100_0842).
  2-Phosphoglycolate => Glycolate. 2-Phosphoglycolate + H2O <=> Glycolate + Orthophosphate (R01334, EC 3.1.3.18). Catalysed by phosphoglycolate phosphatase: xcc-b100_3766, gph1 (xcc-b100_0598), xcc-b100_0989.
  Hydrogen peroxide => Oxygen. 2 Hydrogen peroxide <=> Oxygen + 2 H2O (R00009, EC 1.11.1.6). Catalysed by catalase: cat2 (xcc-b100_3235), cat3 (xcc-b100_4136), xcc-b100_4094.
  Glycine => L-Serine. 5,10-Methylenetetrahydrofolate + Glycine + H2O <=> Tetrahydrofolate + L-Serine (R00945, EC 2.1.2.1). Catalysed by glycine hydroxymethyltransferase: xcc-b100_3667.
  Hydroxypyruvate => D-Glycerate. D-Glycerate + NAD+ <=> Hydroxypyruvate + NADH + H+ (R01388, EC 1.1.1.81). Catalysed by glyoxylate/hydroxypyruvate/2-ketogluconate reductase: xcc-b100_1612.
  Hydroxypyruvate => D-Glycerate. D-Glycerate + NADP+ <=> Hydroxypyruvate + NADPH + H+ (R01392, EC 1.1.1.79, 1.1.1.81). Catalysed by glyoxylate/hydroxypyruvate/2-ketogluconate reductase: xcc-b100_1612.
  Glycine => Ammonia. Glycine + Tetrahydrofolate + NAD+ <=> 5,10-Methylenetetrahydrofolate + Ammonia + CO2 + NADH + H+ (R01221, EC 1.4.1.27). Catalysed by glycine cleavage system P protein (glycine dehydrogenase): xcc-b100_3229; dihydrolipoyl dehydrogenase: lpd1 (xcc-b100_2787), lpd2 (xcc-b100_3804); glycine cleavage system T protein (aminomethyltransferase): xcc-b100_1276; glycine cleavage system H protein: xcc-b100_1277.
  Formate <=> CO2. Formate + NAD+ <=> H+ + CO2 + NADH (R00519, EC 1.17.1.9). Catalysed by formate dehydrogenase major subunit: fdhA (xcc-b100_1496).
  Glycolate <=> Glyoxylate. Glycolate + NADP+ <=> Glyoxylate + NADPH + H+ (R00465, EC 1.1.1.79). Catalysed by glyoxylate/hydroxypyruvate/2-ketogluconate reductase: xcc-b100_1612.
  L-Glutamate => L-Glutamine. ATP + L-Glutamate + Ammonia <=> ADP + Orthophosphate + L-Glutamine (R00253, EC 6.3.1.2). Catalysed by glutamine synthetase: glnA2 (xcc-b100_1824), glnA3 (xcc-b100_1826), glnA1 (xcc-b100_0205).
  D-Glycerate => 2-Phospho-D-glycerate. D-Glycerate + ATP <=> 2-Phospho-D-glycerate + ADP (R08572, EC 2.7.1.165). Catalysed by glycerate 2-kinase: xcc-b100_4447.
  Acetate => Acetyl-CoA. ATP + Acetate + CoA <=> AMP + Diphosphate + Acetyl-CoA (R00235, EC 6.2.1.1). Catalysed by acetyl-CoA synthetase: acsA (xcc-b100_4261).
  4-Hydroxy-2-oxoglutarate <=> Pyruvate + Glyoxylate (R00470, EC 4.1.3.42). Catalysed by 2-dehydro-3-deoxyphosphogluconate aldolase / (4S)-4-hydroxy-2-oxoglutarate aldolase: eda (xcc-b100_2038).
  N-Formylderivatives => Formate. N-Formyl-L-glutamate + H2O <=> Formate + L-Glutamate (R00525, EC 3.5.1.68). Catalysed by N-formylglutamate deformylase: xcc-b100_2682.
  N-Formylderivatives => Formate. 10-Formyltetrahydrofolate + H2O <=> Formate + Tetrahydrofolate (R00944, EC 3.5.1.10). Catalysed by formyltetrahydrofolate deformylase: purU (xcc-b100_0335).

Modules complete in this genome:
  Glyoxylate cycle (M00012)
  Glycine cleavage system (M00621)
